One subsystem of GCA_900537995.1 (dienerlab/2026_strain_course), a genome-scale metabolic model of an organism or community that the file does not name: 37 reactions and 2 genes.

reaction | equation | compartment | EC | gene rule | PMID
ATP:D-glucose 6-phosphotransferase | D-Glucose + ATP -> H+ + ADP + D-glucose-6-phosphate | cytosol | 2.7.1.1, 2.7.1.2 | LR027880_1_215 or LR027880_1_237 | -
ITP:D-glucose 6-phosphotransferase | D-Glucose + ITP -> H+ + D-glucose-6-phosphate + IDP | cytosol | 2.7.1.1, 2.7.1.2 | LR027880_1_215 or LR027880_1_237 | -
ATP:D-fructose 6-phosphotransferase | ATP + D-Fructose -> H+ + ADP + D-fructose-6-phosphate | cytosol | 2.7.1.1, 2.7.1.2 | LR027880_1_215 or LR027880_1_237 | -
ITP:D-fructose 6-phosphotransferase | ITP + D-Fructose -> H+ + IDP + D-fructose-6-phosphate | cytosol | 2.7.1.1, 2.7.1.2 | LR027880_1_215 or LR027880_1_237 | -
dATP:D-glucose 6-phosphotransferase | D-Glucose + dATP -> H+ + D-glucose-6-phosphate + dADP | cytosol | 2.7.1.1, 2.7.1.2 | LR027880_1_215 or LR027880_1_237 | -
dATP:D-fructose 6-phosphotransferase | D-Fructose + dATP -> H+ + D-fructose-6-phosphate + dADP | cytosol | 2.7.1.1, 2.7.1.2 | LR027880_1_215 or LR027880_1_237 | -
ATP:D-mannose 6-phosphotransferase | ATP + D-Mannose -> H+ + ADP + D-mannose-6-phosphate | cytosol | 2.7.1.1, 2.7.1.2 | LR027880_1_215 or LR027880_1_237 | -
ITP:D-mannose 6-phosphotransferase | ITP + D-Mannose -> H+ + IDP + D-mannose-6-phosphate | cytosol | 2.7.1.1, 2.7.1.2 | LR027880_1_215 or LR027880_1_237 | -
dATP:D-mannose 6-phosphotransferase | dATP + D-Mannose -> H+ + D-mannose-6-phosphate + dADP | cytosol | 2.7.1.1, 2.7.1.2 | LR027880_1_215 or LR027880_1_237 | -
ATP:beta-D-glucose 6-phosphotransferase | beta-D-Glucose + ATP -> H+ + ADP + beta-D-Glucose 6-phosphate | cytosol | 2.7.1.1, 2.7.1.2 | LR027880_1_215 or LR027880_1_237 | -
ATP:D-glucosamine 6-phosphotransferase | ATP + GLUM -> H+ + ADP + D-Glucosamine phosphate | cytosol | 2.7.1.1, 2.7.1.2 | LR027880_1_215 or LR027880_1_237 | -
ITP:D-glucosamine 6-phosphotransferase | ITP + GLUM -> H+ + IDP + D-Glucosamine phosphate | cytosol | 2.7.1.1, 2.7.1.2 | LR027880_1_215 or LR027880_1_237 | -
dATP:D-glucosamine 6-phosphotransferase | dATP + GLUM -> H+ + D-Glucosamine phosphate + dADP | cytosol | 2.7.1.1, 2.7.1.2 | LR027880_1_215 or LR027880_1_237 | -
ATP:D-hexose 6-phosphotransferase | ATP + D-Hexose -> ADP + D-Hexose 6-phosphate | cytosol | 2.7.1.1, 2.7.1.2 | LR027880_1_215 or LR027880_1_237 | -
ITP:D-hexose 6-phosphotransferase | ITP + D-Hexose -> IDP + D-Hexose 6-phosphate | cytosol | 2.7.1.1, 2.7.1.2 | LR027880_1_215 or LR027880_1_237 | -
dATP:D-hexose 6-phosphotransferase | dATP + D-Hexose -> dADP + D-Hexose 6-phosphate | cytosol | 2.7.1.1, 2.7.1.2 | LR027880_1_215 or LR027880_1_237 | -
ATP:D-hexose 6-phosphotransferase | ATP + Sorbitol -> H+ + ADP + Sorbitol 6-phosphate | cytosol | 2.7.1.1, 2.7.1.2 | LR027880_1_215 or LR027880_1_237 | -
ITP:D-hexose 6-phosphotransferase | ITP + Sorbitol -> H+ + IDP + Sorbitol 6-phosphate | cytosol | 2.7.1.1, 2.7.1.2 | LR027880_1_215 or LR027880_1_237 | -
dATP:D-hexose 6-phosphotransferase | dATP + Sorbitol -> H+ + dADP + Sorbitol 6-phosphate | cytosol | 2.7.1.1, 2.7.1.2 | LR027880_1_215 or LR027880_1_237 | -
ITP:D-glucose 6-phosphotransferase | ITP + ALPHA-D-GLUCOSE -> H+ + IDP + 6-O-phosphonato-alpha-D-glucopyranose | cytosol | 2.7.1.1, 2.7.1.2 | LR027880_1_215 or LR027880_1_237 | -
ITP:D-glucose 6-phosphotransferase | beta-D-Glucose + ITP -> H+ + IDP + beta-D-Glucose 6-phosphate | cytosol | 2.7.1.1, 2.7.1.2 | LR027880_1_215 or LR027880_1_237 | -
ATP:D-fructose 6-phosphotransferase | ATP + D-Fructose -> H+ + ADP + 6-O-phosphonato-beta-D-fructofuranose | cytosol | 2.7.1.1, 2.7.1.2 | LR027880_1_215 or LR027880_1_237 | -
ITP:D-fructose 6-phosphotransferase | ITP + D-Fructose -> H+ + IDP + 6-O-phosphonato-beta-D-fructofuranose | cytosol | 2.7.1.1, 2.7.1.2 | LR027880_1_215 or LR027880_1_237 | -
dATP:D-glucose 6-phosphotransferase | dATP + ALPHA-D-GLUCOSE -> H+ + dADP + 6-O-phosphonato-alpha-D-glucopyranose | cytosol | 2.7.1.1, 2.7.1.2 | LR027880_1_215 or LR027880_1_237 | -
dATP:D-glucose 6-phosphotransferase | beta-D-Glucose + dATP -> H+ + dADP + beta-D-Glucose 6-phosphate | cytosol | 2.7.1.1, 2.7.1.2 | LR027880_1_215 or LR027880_1_237 | -
dATP:D-fructose 6-phosphotransferase | D-Fructose + dATP -> H+ + dADP + 6-O-phosphonato-beta-D-fructofuranose | cytosol | 2.7.1.1, 2.7.1.2 | LR027880_1_215 or LR027880_1_237 | -
ATP:D-mannose 6-phosphotransferase | ATP + ALPHA-D-MANNOSE -> H+ + ADP + D-mannose-6-phosphate | cytosol | 2.7.1.1, 2.7.1.2 | LR027880_1_215 or LR027880_1_237 | -
ATP:D-mannose 6-phosphotransferase | ATP + beta-D-Mannose -> H+ + ADP + D-mannose-6-phosphate | cytosol | 2.7.1.1, 2.7.1.2 | LR027880_1_215 or LR027880_1_237 | -
ITP:D-mannose 6-phosphotransferase | ITP + ALPHA-D-MANNOSE -> H+ + IDP + D-mannose-6-phosphate | cytosol | 2.7.1.1, 2.7.1.2 | LR027880_1_215 or LR027880_1_237 | -
ITP:D-mannose 6-phosphotransferase | ITP + beta-D-Mannose -> H+ + IDP + D-mannose-6-phosphate | cytosol | 2.7.1.1, 2.7.1.2 | LR027880_1_215 or LR027880_1_237 | -
dATP:D-mannose 6-phosphotransferase | dATP + ALPHA-D-MANNOSE -> H+ + D-mannose-6-phosphate + dADP | cytosol | 2.7.1.1, 2.7.1.2 | LR027880_1_215 or LR027880_1_237 | -
dATP:D-mannose 6-phosphotransferase | dATP + beta-D-Mannose -> H+ + D-mannose-6-phosphate + dADP | cytosol | 2.7.1.1, 2.7.1.2 | LR027880_1_215 or LR027880_1_237 | -
ATP:alpha-D-glucose 6-phosphotransferase | ATP + ALPHA-D-GLUCOSE -> H+ + ADP + 6-O-phosphonato-alpha-D-glucopyranose | cytosol | 2.7.1.1, 2.7.1.2 | LR027880_1_215 or LR027880_1_237 | -
ATP:D-glucosamine 6-phosphotransferase | ATP + beta-D-Glucosamine -> H+ + ADP + D-Glucosamine phosphate | cytosol | 2.7.1.1, 2.7.1.2 | LR027880_1_215 or LR027880_1_237 | -
ITP:D-glucosamine 6-phosphotransferase | ITP + beta-D-Glucosamine -> H+ + IDP + D-Glucosamine phosphate | cytosol | 2.7.1.1, 2.7.1.2 | LR027880_1_215 or LR027880_1_237 | -
dATP:D-glucosamine 6-phosphotransferase | dATP + beta-D-Glucosamine -> H+ + D-Glucosamine phosphate + dADP | cytosol | 2.7.1.1, 2.7.1.2 | LR027880_1_215 or LR027880_1_237 | -
ATP:D-fructose 6-phosphotransferase | ATP + FRUCTOSE -> H+ + ADP + 6-O-phosphonato-beta-D-fructofuranose | cytosol | 2.7.1.1, 2.7.1.2 | LR027880_1_215 or LR027880_1_237 | -

Subsystem: trehalose degradation II (cytosolic)